One subsystem of Lactobacillus rhamnosus strain 24 (Tjmoutinho/Lactobacillus), a genome-scale metabolic model of Lacticaseibacillus rhamnosus: 52 reactions and 39 genes.
The model file names no subsystems; reactions are grouped by the subsystem or pathway that their identifiers have in BiGG, VMH, KEGG or MetaCyc, so a group may be only a fragment of its pathway.

1. ATP phosphohydrolase (protein-secreting), EC 3.6.1.15, 3.6.1.3, 3.6.1.5
   H2O + ATP → ADP + Phosphate + H+  (cytosol)
   Genes: 47715__SBML_DOTCSBML_DOT__peg_._1354 or 47715__SBML_DOTCSBML_DOT__peg_._1413

2. guanosine-3',5'-bis(diphosphate) 3'-diphosphohydrolase, EC 3.1.7.2
   H2O + Guanosine 3',5'-bis(diphosphate) → PPi + GDP  (cytosol)
   Genes: 47715__SBML_DOTCSBML_DOT__peg_._129

3. ATP:AMP phosphotransferase, EC 2.7.4.3
   ATP + AMP + H+ ⇌ 2 ADP  (cytosol)
   Genes: 47715__SBML_DOTCSBML_DOT__peg_._2253

4. 2'-Deoxyguanosine 5'-triphosphate:oxydized-thioredoxin 2'-oxidoreductase, EC 1.17.4.2
   GTP + trdrd → H2O + dGTP + trdox  (cytosol)
   Genes: 47715__SBML_DOTCSBML_DOT__peg_._2855

5. ATP:dGDP phosphotransferase, EC 2.7.4.6
   ATP + dGDP ⇌ ADP + dGTP  (cytosol)
   Genes: 47715__SBML_DOTCSBML_DOT__peg_._1914

6. ATP:deoxyguanosine 5'-phosphotransferase, EC 2.7.1.113
   ATP + Deoxyguanosine ⇌ ADP + H+ + dGMP  (cytosol)
   Genes: (47715__SBML_DOTCSBML_DOT__peg_._1550 and 47715__SBML_DOTCSBML_DOT__peg_._1550) or 47715__SBML_DOTCSBML_DOT__peg_._1550

7. ATP:(d)GMP phosphotransferase, EC 2.7.4.12, 2.7.4.8
   ATP + H+ + dGMP ⇌ ADP + dGDP  (cytosol)
   Genes: 47715__SBML_DOTCSBML_DOT__peg_._33 or 47715__SBML_DOTCSBML_DOT__peg_._33

8. 5-phosphoribosylamine:diphosphate phospho-alpha-D-ribosyltransferase (glutamate-amidating), EC 2.4.2.14
   H2O + L-Glutamine + PRPP → PPi + L-Glutamate + H+ + 5-Phosphoribosylamine  (cytosol)
   Genes: 47715__SBML_DOTCSBML_DOT__peg_._1307 or 47715__SBML_DOTCSBML_DOT__peg_._1016

9. 5-Phospho-D-ribosylamine:glycine ligase (ADP-forming), EC 6.3.4.13
   ATP + Glycine + 5-Phosphoribosylamine → ADP + Phosphate + H+ + GAR  (cytosol)
   Genes: 47715__SBML_DOTCSBML_DOT__peg_._1303

10. 10-Formyltetrahydrofolate:5'-phosphoribosylglycinamide formyltransferase, EC 2.1.2.2
   10-Formyltetrahydrofolate + GAR ⇌ H+ + Tetrahydrofolate + N-Formyl-GAR  (cytosol)
   Genes: 47715__SBML_DOTCSBML_DOT__peg_._1305 or 47715__SBML_DOTCSBML_DOT__peg_._1305

11. 10-Formyltetrahydrofolate:5'-phosphoribosyl-5-amino-4-imidazolecarboxamide formyltransferase, EC 2.1.2.3
   10-Formyltetrahydrofolate + AICAR ⇌ Tetrahydrofolate + FAICAR  (cytosol)
   Genes: 47715__SBML_DOTCSBML_DOT__peg_._1304 and 47715__SBML_DOTCSBML_DOT__peg_._1304

12. IMP 1,2-hydrolase (decyclizing), EC 2.1.2.3, 3.5.4.10
   H2O + IMP ⇌ FAICAR  (cytosol)
   Genes: 47715__SBML_DOTCSBML_DOT__peg_._1304 and 47715__SBML_DOTCSBML_DOT__peg_._1304

13. 5'-Phosphoribosylformylglycinamide:L-glutamine amido-ligase (ADP-forming), EC 6.3.5.3
   H2O + ATP + L-Glutamine + N-Formyl-GAR → ADP + Phosphate + L-Glutamate + H+ + 5'-Phosphoribosylformylglycinamidine  (cytosol)
   Genes: 47715__SBML_DOTCSBML_DOT__peg_._1308 and 47715__SBML_DOTCSBML_DOT__peg_._1309 and 47715__SBML_DOTCSBML_DOT__peg_._1310

14. 2-(Formamido)-N1-(5-phosphoribosyl)acetamidine cyclo-ligase (ADP-forming), EC 6.3.3.1
   ATP + 5'-Phosphoribosylformylglycinamidine ⇌ ADP + Phosphate + H+ + AIR  (cytosol)
   Genes: 47715__SBML_DOTCSBML_DOT__peg_._1306 or 47715__SBML_DOTCSBML_DOT__peg_._1306

15. ATP:GDP phosphotransferase, EC 2.7.4.6
   ATP + GDP ⇌ ADP + GTP  (cytosol)
   Genes: 47715__SBML_DOTCSBML_DOT__peg_._1914

16. guanosine:phosphate alpha-D-ribosyltransferase, EC 2.4.2.1, 2.4.2.15
   Phosphate + Guanosine ⇌ Guanine + Ribose 1-phosphate  (cytosol)
   Genes: 47715__SBML_DOTCSBML_DOT__peg_._2072

17. GMP:diphosphate 5-phospho-alpha-D-ribosyltransferase, EC 2.4.2.22, 2.4.2.7, 2.4.2.8
   PRPP + Guanine → PPi + H+ + GMP  (cytosol)
   Genes: 47715__SBML_DOTCSBML_DOT__peg_._1903

18. inosine-5'-phosphate:NADP+ oxidoreductase (aminating), EC 1.6.6.8, 1.7.1.7
   NADPH + 2 H+ + GMP → NADP + NH3 + IMP  (cytosol)
   Genes: 47715__SBML_DOTCSBML_DOT__peg_._641

19. IMP:L-aspartate ligase (GDP-forming), EC 6.3.4.4
   GTP + L-Aspartate + IMP → Phosphate + GDP + 2 H+ + Adenylosuccinate  (cytosol)
   Genes: 47715__SBML_DOTCSBML_DOT__peg_._983

20. N6-(1,2-dicarboxyethyl)AMP AMP-lyase (fumarate-forming), EC 4.3.2.2
   Adenylosuccinate ⇌ AMP + Fumarate  (cytosol)
   Genes: 47715__SBML_DOTCSBML_DOT__peg_._1711 or 47715__SBML_DOTCSBML_DOT__peg_._1711

21. 1-(5'-Phosphoribosyl)-5-amino-4-(N-succinocarboxamide)-imidazole AMP-lyase, EC 4.3.2.2
   SAICAR ⇌ H+ + Fumarate + AICAR  (cytosol)
   Genes: 47715__SBML_DOTCSBML_DOT__peg_._1711 or 47715__SBML_DOTCSBML_DOT__peg_._1711

22. IMP:NAD+ oxidoreductase, EC 1.1.1.205
   H2O + NAD + IMP ⇌ NADH + H+ + XMP  (cytosol)
   Genes: 47715__SBML_DOTCSBML_DOT__peg_._889

23. ATP:GMP phosphotransferase, EC 2.7.4.8
   ATP + H+ + GMP ⇌ ADP + GDP  (cytosol)
   Genes: 47715__SBML_DOTCSBML_DOT__peg_._33 or 47715__SBML_DOTCSBML_DOT__peg_._33

24. Deoxyguanosine:orthophosphate ribosyltransferase, EC 2.4.2.1, 2.4.2.4
   Phosphate + Deoxyguanosine ⇌ Guanine + deoxyribose-1-phosphate  (cytosol)
   Genes: 47715__SBML_DOTCSBML_DOT__peg_._2072

25. Guanine aminohydrolase, EC 3.5.4.3
   H2O + H+ + Guanine → NH3 + XAN  (cytosol)
   Genes: 47715__SBML_DOTCSBML_DOT__peg_._1476 or 47715__SBML_DOTCSBML_DOT__peg_._773

26. XMP:pyrophosphate phosphoribosyltransferase, EC 2.4.2.22, 2.4.2.8
   PRPP + XAN → PPi + H+ + XMP  (cytosol)
   Genes: 47715__SBML_DOTCSBML_DOT__peg_._1903 or 47715__SBML_DOTCSBML_DOT__peg_._1708

27. Xanthosine:orthophosphate ribosyltransferase, EC 2.4.2.-, 2.4.2.1
   Phosphate + Xanthosine ⇌ XAN + Ribose 1-phosphate  (cytosol)
   Genes: 47715__SBML_DOTCSBML_DOT__peg_._2072

28. inosine:phosphate alpha-D-ribosyltransferase, EC 2.4.2.1, 2.4.2.15
   Phosphate + Inosine ⇌ HYXN + Ribose 1-phosphate  (cytosol)
   Genes: 47715__SBML_DOTCSBML_DOT__peg_._2072

29. IMP:diphosphate phospho-D-ribosyltransferase, EC 2.4.2.8
   PRPP + HYXN → PPi + H+ + IMP  (cytosol)
   Genes: 47715__SBML_DOTCSBML_DOT__peg_._1903

30. Deoxyinosine:orthophosphate ribosyltransferase, EC 2.4.2.1, 2.4.2.4
   Phosphate + Deoxyinosine ⇌ HYXN + deoxyribose-1-phosphate  (cytosol)
   Genes: 47715__SBML_DOTCSBML_DOT__peg_._2072

31. Deoxyadenosine:orthophosphate ribosyltransferase, EC 2.4.2.1
   Phosphate + Deoxyadenosine ⇌ Adenine + deoxyribose-1-phosphate  (cytosol)
   Genes: 47715__SBML_DOTCSBML_DOT__peg_._2072

32. AMP:diphosphate phospho-D-ribosyltransferase, EC 2.4.2.7, 2.4.2.8
   PRPP + Adenine → PPi + AMP + H+  (cytosol)
   Genes: 47715__SBML_DOTCSBML_DOT__peg_._111

33. Adenosine:phosphate alpha-D-ribosyltransferase, EC 2.4.2.1
   Phosphate + Adenosine ⇌ Adenine + Ribose 1-phosphate  (cytosol)
   Genes: 47715__SBML_DOTCSBML_DOT__peg_._2072

34. urate-3-ribonucleoside:phosphate D-ribosyltransferase, EC 2.4.2.16
   Phosphate + Urate-3-ribonucleoside ⇌ Urate + Ribose 1-phosphate  (cytosol)
   Genes: 47715__SBML_DOTCSBML_DOT__peg_._772

35. 1-(5-Phosphoribosyl)-5-amino-4-carboxyimidazole:L-aspartate ligase (ADP-forming), EC 6.3.2.6
   ATP + L-Aspartate + 5'-Phosphoribosyl-4-carboxy-5-aminoimidazole → ADP + Phosphate + H+ + SAICAR  (cytosol)
   Genes: 47715__SBML_DOTCSBML_DOT__peg_._1311 or 47715__SBML_DOTCSBML_DOT__peg_._1306

36. ATP:IDP phosphotransferase, EC 2.7.4.6
   ATP + IDP ⇌ ADP + ITP  (cytosol)
   Genes: 47715__SBML_DOTCSBML_DOT__peg_._1914

37. ADPribose ribophosphohydrolase, EC 3.6.1.-, 3.6.1.13, 3.6.1.21
   H2O + ADPribose → AMP + 2 H+ + ribose-5-phosphate  (cytosol)
   Genes: 47715__SBML_DOTCSBML_DOT__peg_._1688 or 47715__SBML_DOTCSBML_DOT__peg_._225

38. ATP:deoxyadenosine 5'-phosphotransferase, EC 2.7.1.76
   ATP + Deoxyadenosine ⇌ ADP + H+ + dAMP  (cytosol)
   Genes: 47715__SBML_DOTCSBML_DOT__peg_._1550 and 47715__SBML_DOTCSBML_DOT__peg_._1550

39. ATP:dAMP phosphotransferase, EC 2.7.4.11, 2.7.4.3
   ATP + H+ + dAMP ⇌ ADP + dADP  (cytosol)
   Genes: 47715__SBML_DOTCSBML_DOT__peg_._2253

40. ATP:dADP phosphotransferase, EC 2.7.4.6
   ATP + dADP ⇌ ADP + dATP  (cytosol)
   Genes: 47715__SBML_DOTCSBML_DOT__peg_._1914

41. 2'-Deoxyadenosine 5'-diphosphate:oxidized-thioredoxin 2'-oxidoreductase, EC 1.17.4.1
   ADP + trdrd → H2O + dADP + trdox  (cytosol)
   Genes: 47715__SBML_DOTCSBML_DOT__peg_._1925 and 47715__SBML_DOTCSBML_DOT__peg_._196 and 47715__SBML_DOTCSBML_DOT__peg_._197

42. ATP:GTP 3'-diphosphotransferase, EC 2.7.6.5
   ATP + GTP ⇌ AMP + 2 H+ + Guanosine 5'-triphosphate,3'-diphosphate  (cytosol)
   Genes: 47715__SBML_DOTCSBML_DOT__peg_._129 or 47715__SBML_DOTCSBML_DOT__peg_._650

43. ATP diphosphate-lyase (cyclizing; 3',5'-cyclic-AMP-forming), EC 4.6.1.1
   ATP → PPi + H+ + cAMP  (cytosol)
   Genes: 47715__SBML_DOTCSBML_DOT__peg_._651 or 47715__SBML_DOTCSBML_DOT__peg_._651

44. 2',3'-Cyclic AMP 3'-nucleotidohydrolase, EC 3.1.4.16
   H2O + 2',3'-Cyclic AMP → H+ + 3'-AMP  (cytosol)
   Genes: 47715__SBML_DOTCSBML_DOT__peg_._1585

45. 2',3'-Cyclic GMP 3'-nucleotidohydrolase, EC 3.1.4.16
   H2O + 2',3'-Cyclic GMP → H+ + Gp  (cytosol)
   Genes: 47715__SBML_DOTCSBML_DOT__peg_._1585

46. ATP:adenosine 5'-phosphotransferase, EC 2.7.1.20, 2.7.1.74
   ATP + Adenosine ⇌ ADP + AMP + H+  (cytosol)
   Genes: 47715__SBML_DOTCSBML_DOT__peg_._1256

47. 2'-Deoxyguanosine 5'-diphosphate:oxidized-thioredoxin 2'-oxidoreductase, EC 1.17.4.1
   GDP + trdrd → H2O + dGDP + trdox  (cytosol)
   Genes: 47715__SBML_DOTCSBML_DOT__peg_._1925 and 47715__SBML_DOTCSBML_DOT__peg_._196 and 47715__SBML_DOTCSBML_DOT__peg_._197

48. 5-Hydroxyisourate amidohydrolase, EC 3.5.2.17
   H2O + 5-Hydroxyisourate → H+ + 5-Hydroxy-2-oxo-4-ureido-2,5-dihydro-1H-imidazole-5-carboxylate  (cytosol)
   Genes: 47715__SBML_DOTCSBML_DOT__peg_._213

49. rxn04457
   5-Hydroxy-2-oxo-4-ureido-2,5-dihydro-1H-imidazole-5-carboxylate → CO2 + (R)-Allantoin  (cytosol)

50. Deoxyadenosine aminohydrolase, EC 3.5.4.4
   H2O + H+ + Deoxyadenosine → NH3 + Deoxyinosine  (cytosol)
   Genes: 47715__SBML_DOTCSBML_DOT__peg_._773

51. Adenosine aminohydrolase, EC 3.5.4.4
   H2O + H+ + Adenosine → NH3 + Inosine  (cytosol)
   Genes: 47715__SBML_DOTCSBML_DOT__peg_._773

52. 2'-Deoxyadenosine 5'-triphosphate:oxydized-thioredoxin 2'-oxidoreductase, EC 1.17.4.2
   ATP + trdrd → H2O + dATP + trdox  (cytosol)
   Genes: 47715__SBML_DOTCSBML_DOT__peg_._2855

Subsystem: Purine metabolism